A KEGG organism pathway
Organism: Galdieria sulphuraria (Eukaryotes > Plants > Red algae > Bangiophyceae)
Genes are placed on KEGG's reference pathway by orthology. The organism may not use every step.

## Reaction sequence 1
1) Acetyl-[acyl-carrier protein] + Malonyl-[acyl-carrier protein] => Acetoacetyl-[acp]. Acetyl-[acyl-carrier protein] + Malonyl-[acyl-carrier protein] <=> Acetoacetyl-[acp] + CO2 + Acyl-carrier protein (R04355, EC 2.3.1.179). Catalysed by 3-oxoacyl-[acyl-carrier-protein] synthase II: Gasu_08550, Gasu_14230.
2) Acetoacetyl-[acp] => (3R)-3-Hydroxybutanoyl-[acyl-carrier protein]. (3R)-3-Hydroxybutanoyl-[acyl-carrier protein] + NADP+ <=> Acetoacetyl-[acp] + NADPH + H+ (R04533, EC 1.1.1.100). Catalysed by 3-oxoacyl-[acyl-carrier protein] reductase: Gasu_60850.
3) (3R)-3-Hydroxybutanoyl-[acyl-carrier protein] => But-2-enoyl-[acyl-carrier protein]. (3R)-3-Hydroxybutanoyl-[acyl-carrier protein] <=> But-2-enoyl-[acyl-carrier protein] + H2O (R04428, EC 4.2.1.59). Catalysed by 3-hydroxyacyl-[acyl-carrier-protein] dehydratase: Gasu_42260.
4) But-2-enoyl-[acyl-carrier protein] => Butyryl-[acp]. Butyryl-[acp] + NAD+ <=> But-2-enoyl-[acyl-carrier protein] + NADH + H+ (R04429, EC 1.3.1.9). Catalysed by enoyl-[acyl-carrier protein] reductase I: Gasu_47760. Alternatively: Butyryl-[acp] + NADP+ <=> But-2-enoyl-[acyl-carrier protein] + NADPH + H+ (R04430, EC 1.3.1.10, 1.3.1.-). Catalysed by enoyl-[acyl-carrier protein] reductase I: Gasu_47760; mitochondrial enoyl-[acyl-carrier protein] reductase / trans-2-enoyl-CoA reductase: Gasu_34350.
5) Butyryl-[acp] + Malonyl-[acyl-carrier protein] => 3-Oxohexanoyl-[acp]. Butyryl-[acp] + Malonyl-[acyl-carrier protein] <=> 3-Oxohexanoyl-[acp] + CO2 + Acyl-carrier protein (R04952, EC 2.3.1.179). Catalysed by 3-oxoacyl-[acyl-carrier-protein] synthase II: Gasu_08550, Gasu_14230.
6) 3-Oxohexanoyl-[acp] => (3R)-3-Hydroxyhexanoyl-[acyl-carrier protein]. (3R)-3-Hydroxyhexanoyl-[acyl-carrier protein] + NADP+ <=> 3-Oxohexanoyl-[acp] + NADPH + H+ (R04953, EC 1.1.1.100). Catalysed by 3-oxoacyl-[acyl-carrier protein] reductase: Gasu_60850.
7) (3R)-3-Hydroxyhexanoyl-[acyl-carrier protein] => trans-Hex-2-enoyl-[acp]. (3R)-3-Hydroxyhexanoyl-[acyl-carrier protein] <=> trans-Hex-2-enoyl-[acp] + H2O (R04954, EC 4.2.1.59). Catalysed by 3-hydroxyacyl-[acyl-carrier-protein] dehydratase: Gasu_42260.
8) trans-Hex-2-enoyl-[acp] => Hexanoyl-[acp]. Hexanoyl-[acp] + NAD+ <=> trans-Hex-2-enoyl-[acp] + NADH + H+ (R04955, EC 1.3.1.9). Catalysed by enoyl-[acyl-carrier protein] reductase I: Gasu_47760. Alternatively: Hexanoyl-[acp] + NADP+ <=> trans-Hex-2-enoyl-[acp] + NADPH + H+ (R04956, EC 1.3.1.10, 1.3.1.-). Catalysed by enoyl-[acyl-carrier protein] reductase I: Gasu_47760; mitochondrial enoyl-[acyl-carrier protein] reductase / trans-2-enoyl-CoA reductase: Gasu_34350.
9) Hexanoyl-[acp] + Malonyl-[acyl-carrier protein] => 3-Oxooctanoyl-[acp]. Hexanoyl-[acp] + Malonyl-[acyl-carrier protein] <=> 3-Oxooctanoyl-[acp] + CO2 + Acyl-carrier protein (R04957, EC 2.3.1.179). Catalysed by 3-oxoacyl-[acyl-carrier-protein] synthase II: Gasu_08550, Gasu_14230.
10) 3-Oxooctanoyl-[acp] => (3R)-3-Hydroxyoctanoyl-[acyl-carrier protein]. (3R)-3-Hydroxyoctanoyl-[acyl-carrier protein] + NADP+ <=> 3-Oxooctanoyl-[acp] + NADPH + H+ (R04536, EC 1.1.1.100). Catalysed by 3-oxoacyl-[acyl-carrier protein] reductase: Gasu_60850.
11) (3R)-3-Hydroxyoctanoyl-[acyl-carrier protein] => trans-Oct-2-enoyl-[acp]. (3R)-3-Hydroxyoctanoyl-[acyl-carrier protein] <=> trans-Oct-2-enoyl-[acp] + H2O (R04537, EC 4.2.1.59). Catalysed by 3-hydroxyacyl-[acyl-carrier-protein] dehydratase: Gasu_42260.
12) trans-Oct-2-enoyl-[acp] => Octanoyl-[acp]. Octanoyl-[acp] + NAD+ <=> trans-Oct-2-enoyl-[acp] + NADH + H+ (R04958, EC 1.3.1.9). Catalysed by enoyl-[acyl-carrier protein] reductase I: Gasu_47760. Alternatively: Octanoyl-[acp] + NADP+ <=> trans-Oct-2-enoyl-[acp] + NADPH + H+ (R04959, EC 1.3.1.10, 1.3.1.-). Catalysed by enoyl-[acyl-carrier protein] reductase I: Gasu_47760; mitochondrial enoyl-[acyl-carrier protein] reductase / trans-2-enoyl-CoA reductase: Gasu_34350.
13) Octanoyl-[acp] + Malonyl-[acyl-carrier protein] => 3-Oxodecanoyl-[acp]. Octanoyl-[acp] + Malonyl-[acyl-carrier protein] <=> 3-Oxodecanoyl-[acp] + CO2 + Acyl-carrier protein (R04960, EC 2.3.1.179). Catalysed by 3-oxoacyl-[acyl-carrier-protein] synthase II: Gasu_08550, Gasu_14230.
14) 3-Oxodecanoyl-[acp] => (3R)-3-Hydroxydecanoyl-[acyl-carrier protein]. (3R)-3-Hydroxydecanoyl-[acyl-carrier protein] + NADP+ <=> 3-Oxodecanoyl-[acp] + NADPH (R04534, EC 1.1.1.100). Catalysed by 3-oxoacyl-[acyl-carrier protein] reductase: Gasu_60850.
15) (3R)-3-Hydroxydecanoyl-[acyl-carrier protein] => trans-Dec-2-enoyl-[acp]. (3R)-3-Hydroxydecanoyl-[acyl-carrier protein] <=> trans-Dec-2-enoyl-[acp] + H2O (R04535, EC 4.2.1.59). Catalysed by 3-hydroxyacyl-[acyl-carrier-protein] dehydratase: Gasu_42260.
16) trans-Dec-2-enoyl-[acp] => Decanoyl-[acp]. Decanoyl-[acp] + NAD+ <=> trans-Dec-2-enoyl-[acp] + NADH + H+ (R04961, EC 1.3.1.9). Catalysed by enoyl-[acyl-carrier protein] reductase I: Gasu_47760. Alternatively: Decanoyl-[acp] + NADP+ <=> trans-Dec-2-enoyl-[acp] + NADPH + H+ (R04962, EC 1.3.1.10, 1.3.1.-). Catalysed by enoyl-[acyl-carrier protein] reductase I: Gasu_47760; mitochondrial enoyl-[acyl-carrier protein] reductase / trans-2-enoyl-CoA reductase: Gasu_34350.
17) Decanoyl-[acp] + Malonyl-[acyl-carrier protein] => 3-Oxododecanoyl-[acp]. Decanoyl-[acp] + Malonyl-[acyl-carrier protein] <=> 3-Oxododecanoyl-[acp] + CO2 + Acyl-carrier protein (R04963, EC 2.3.1.179). Catalysed by 3-oxoacyl-[acyl-carrier-protein] synthase II: Gasu_08550, Gasu_14230.
18) 3-Oxododecanoyl-[acp] => (3R)-3-Hydroxydodecanoyl-[acyl-carrier protein]. (3R)-3-Hydroxydodecanoyl-[acyl-carrier protein] + NADP+ <=> 3-Oxododecanoyl-[acp] + NADPH + H+ (R04964, EC 1.1.1.100). Catalysed by 3-oxoacyl-[acyl-carrier protein] reductase: Gasu_60850.
19) (3R)-3-Hydroxydodecanoyl-[acyl-carrier protein] => trans-Dodec-2-enoyl-[acp]. (3R)-3-Hydroxydodecanoyl-[acyl-carrier protein] <=> trans-Dodec-2-enoyl-[acp] + H2O (R04965, EC 4.2.1.59). Catalysed by 3-hydroxyacyl-[acyl-carrier-protein] dehydratase: Gasu_42260.
20) trans-Dodec-2-enoyl-[acp] => Dodecanoyl-[acyl-carrier protein]. Dodecanoyl-[acyl-carrier protein] + NAD+ <=> trans-Dodec-2-enoyl-[acp] + NADH + H+ (R04724, EC 1.3.1.9). Catalysed by enoyl-[acyl-carrier protein] reductase I: Gasu_47760. Alternatively: Dodecanoyl-[acyl-carrier protein] + NADP+ <=> trans-Dodec-2-enoyl-[acp] + NADPH + H+ (R04725, EC 1.3.1.10, 1.3.1.-). Catalysed by enoyl-[acyl-carrier protein] reductase I: Gasu_47760; mitochondrial enoyl-[acyl-carrier protein] reductase / trans-2-enoyl-CoA reductase: Gasu_34350.
21) Dodecanoyl-[acyl-carrier protein] + Malonyl-[acyl-carrier protein] => 3-Oxotetradecanoyl-[acp]. Dodecanoyl-[acyl-carrier protein] + Malonyl-[acyl-carrier protein] <=> 3-Oxotetradecanoyl-[acp] + CO2 + Acyl-carrier protein (R04726, EC 2.3.1.179). Catalysed by 3-oxoacyl-[acyl-carrier-protein] synthase II: Gasu_08550, Gasu_14230.
22) 3-Oxotetradecanoyl-[acp] => (3R)-3-Hydroxytetradecanoyl-[acyl-carrier protein]. (3R)-3-Hydroxytetradecanoyl-[acyl-carrier protein] + NADP+ <=> 3-Oxotetradecanoyl-[acp] + NADPH + H+ (R04566, EC 1.1.1.100). Catalysed by 3-oxoacyl-[acyl-carrier protein] reductase: Gasu_60850.
23) (3R)-3-Hydroxytetradecanoyl-[acyl-carrier protein] => trans-Tetradec-2-enoyl-[acp]. (3R)-3-Hydroxytetradecanoyl-[acyl-carrier protein] <=> trans-Tetradec-2-enoyl-[acp] + H2O (R04568, EC 4.2.1.59). Catalysed by 3-hydroxyacyl-[acyl-carrier-protein] dehydratase: Gasu_42260.
24) trans-Tetradec-2-enoyl-[acp] => Tetradecanoyl-[acp]. Tetradecanoyl-[acp] + NAD+ <=> trans-Tetradec-2-enoyl-[acp] + NADH + H+ (R04966, EC 1.3.1.9). Catalysed by enoyl-[acyl-carrier protein] reductase I: Gasu_47760. Alternatively: Tetradecanoyl-[acp] + NADP+ <=> trans-Tetradec-2-enoyl-[acp] + NADPH + H+ (R04967, EC 1.3.1.10, 1.3.1.-). Catalysed by enoyl-[acyl-carrier protein] reductase I: Gasu_47760; mitochondrial enoyl-[acyl-carrier protein] reductase / trans-2-enoyl-CoA reductase: Gasu_34350.
25) Tetradecanoyl-[acp] + Malonyl-[acyl-carrier protein] => 3-Oxohexadecanoyl-[acp]. Tetradecanoyl-[acp] + Malonyl-[acyl-carrier protein] <=> 3-Oxohexadecanoyl-[acp] + CO2 + Acyl-carrier protein (R04968, EC 2.3.1.179). Catalysed by 3-oxoacyl-[acyl-carrier-protein] synthase II: Gasu_08550, Gasu_14230.
26) 3-Oxohexadecanoyl-[acp] => (3R)-3-Hydroxypalmitoyl-[acyl-carrier protein]. (3R)-3-Hydroxypalmitoyl-[acyl-carrier protein] + NADP+ <=> 3-Oxohexadecanoyl-[acp] + NADPH + H+ (R04543, EC 1.1.1.100). Catalysed by 3-oxoacyl-[acyl-carrier protein] reductase: Gasu_60850.
27) (3R)-3-Hydroxypalmitoyl-[acyl-carrier protein] => trans-Hexadec-2-enoyl-[acp]. (3R)-3-Hydroxypalmitoyl-[acyl-carrier protein] <=> trans-Hexadec-2-enoyl-[acp] + H2O (R04544, EC 4.2.1.59). Catalysed by 3-hydroxyacyl-[acyl-carrier-protein] dehydratase: Gasu_42260.
28) trans-Hexadec-2-enoyl-[acp] => Hexadecanoyl-[acp]. Hexadecanoyl-[acp] + NAD+ <=> trans-Hexadec-2-enoyl-[acp] + NADH + H+ (R04969, EC 1.3.1.9). Catalysed by enoyl-[acyl-carrier protein] reductase I: Gasu_47760. Alternatively: Hexadecanoyl-[acp] + NADP+ <=> trans-Hexadec-2-enoyl-[acp] + NADPH + H+ (R04970, EC 1.3.1.10, 1.3.1.-). Catalysed by enoyl-[acyl-carrier protein] reductase I: Gasu_47760; mitochondrial enoyl-[acyl-carrier protein] reductase / trans-2-enoyl-CoA reductase: Gasu_34350.

## Reaction sequence 2 (genes listed for only part of it)
1) Palmitoyl-CoA => trans-Hexadec-2-enoyl-CoA. Palmitoyl-CoA + FAD <=> trans-Hexadec-2-enoyl-CoA + FADH2 (R01279, EC 1.3.3.6). Catalysed by acyl-CoA oxidase: Gasu_21670, Gasu_50940.
2) trans-Hexadec-2-enoyl-CoA <=> (S)-3-Hydroxyhexadecanoyl-CoA. (S)-3-Hydroxyhexadecanoyl-CoA <=> trans-Hexadec-2-enoyl-CoA + H2O (R04738, EC 4.2.1.17). Catalysed by enoyl-CoA hydratase/3-hydroxyacyl-CoA dehydrogenase: Gasu_52740.
3) (S)-3-Hydroxyhexadecanoyl-CoA <=> 3-Oxopalmitoyl-CoA. (S)-3-Hydroxyhexadecanoyl-CoA + NAD+ <=> 3-Oxopalmitoyl-CoA + NADH + H+ (R04737, EC 1.1.1.211, 1.1.1.35). Catalysed by enoyl-CoA hydratase/3-hydroxyacyl-CoA dehydrogenase: Gasu_52740.
4) 3-Oxopalmitoyl-CoA <=> Tetradecanoyl-CoA + Acetyl-CoA. Reaction R03991. No gene is listed for this step.
5) Tetradecanoyl-CoA => trans-Tetradec-2-enoyl-CoA. Tetradecanoyl-CoA + FAD <=> trans-Tetradec-2-enoyl-CoA + FADH2 (R03990, EC 1.3.3.6). Catalysed by acyl-CoA oxidase: Gasu_21670, Gasu_50940.
6) trans-Tetradec-2-enoyl-CoA <=> (S)-3-Hydroxytetradecanoyl-CoA. (S)-3-Hydroxytetradecanoyl-CoA <=> trans-Tetradec-2-enoyl-CoA + H2O (R04740, EC 4.2.1.17). Catalysed by enoyl-CoA hydratase/3-hydroxyacyl-CoA dehydrogenase: Gasu_52740.
7) (S)-3-Hydroxytetradecanoyl-CoA <=> 3-Oxotetradecanoyl-CoA. (S)-3-Hydroxytetradecanoyl-CoA + NAD+ <=> 3-Oxotetradecanoyl-CoA + NADH (R04739, EC 1.1.1.211, 1.1.1.35). Catalysed by enoyl-CoA hydratase/3-hydroxyacyl-CoA dehydrogenase: Gasu_52740.
8) 3-Oxotetradecanoyl-CoA <=> Lauroyl-CoA + Acetyl-CoA. Reaction R03858. No gene is listed for this step.
9) Lauroyl-CoA => 2-trans-Dodecenoyl-CoA. Lauroyl-CoA + FAD <=> 2-trans-Dodecenoyl-CoA + FADH2 (R03857, EC 1.3.3.6). Catalysed by acyl-CoA oxidase: Gasu_21670, Gasu_50940.
10) 2-trans-Dodecenoyl-CoA <=> (S)-3-Hydroxydodecanoyl-CoA. (S)-3-Hydroxydodecanoyl-CoA <=> 2-trans-Dodecenoyl-CoA + H2O (R04170, EC 4.2.1.17). Catalysed by enoyl-CoA hydratase/3-hydroxyacyl-CoA dehydrogenase: Gasu_52740.
11) (S)-3-Hydroxydodecanoyl-CoA <=> 3-Oxododecanoyl-CoA. (S)-3-Hydroxydodecanoyl-CoA + NAD+ <=> 3-Oxododecanoyl-CoA + NADH + H+ (R04741, EC 1.1.1.211, 1.1.1.35). Catalysed by enoyl-CoA hydratase/3-hydroxyacyl-CoA dehydrogenase: Gasu_52740.
12) 3-Oxododecanoyl-CoA <=> Decanoyl-CoA + Acetyl-CoA. Reaction R04742. No gene is listed for this step.
13) Decanoyl-CoA => trans-Dec-2-enoyl-CoA. Decanoyl-CoA + FAD <=> trans-Dec-2-enoyl-CoA + FADH2 (R04754, EC 1.3.3.6). Catalysed by acyl-CoA oxidase: Gasu_21670, Gasu_50940.
14) trans-Dec-2-enoyl-CoA <=> (S)-Hydroxydecanoyl-CoA. (S)-Hydroxydecanoyl-CoA <=> trans-Dec-2-enoyl-CoA + H2O (R04744, EC 4.2.1.17). Catalysed by enoyl-CoA hydratase/3-hydroxyacyl-CoA dehydrogenase: Gasu_52740.
15) (S)-Hydroxydecanoyl-CoA <=> 3-Oxodecanoyl-CoA. (S)-Hydroxydecanoyl-CoA + NAD+ <=> 3-Oxodecanoyl-CoA + NADH + H+ (R04743, EC 1.1.1.211, 1.1.1.35). Catalysed by enoyl-CoA hydratase/3-hydroxyacyl-CoA dehydrogenase: Gasu_52740.
16) 3-Oxodecanoyl-CoA <=> Octanoyl-CoA + Acetyl-CoA. Reaction R03778. No gene is listed for this step.
17) Octanoyl-CoA => trans-Oct-2-enoyl-CoA. Octanoyl-CoA + FAD <=> trans-Oct-2-enoyl-CoA + FADH2 (R03777, EC 1.3.3.6). Catalysed by acyl-CoA oxidase: Gasu_21670, Gasu_50940.
18) trans-Oct-2-enoyl-CoA <=> (S)-3-Hydroxyoctanoyl-CoA. (S)-3-Hydroxyoctanoyl-CoA <=> trans-Oct-2-enoyl-CoA + H2O (R04746, EC 4.2.1.17). Catalysed by enoyl-CoA hydratase/3-hydroxyacyl-CoA dehydrogenase: Gasu_52740.
19) (S)-3-Hydroxyoctanoyl-CoA <=> 3-Oxooctanoyl-CoA. (S)-3-Hydroxyoctanoyl-CoA + NAD+ <=> 3-Oxooctanoyl-CoA + NADH + H+ (R04745, EC 1.1.1.211, 1.1.1.35). Catalysed by enoyl-CoA hydratase/3-hydroxyacyl-CoA dehydrogenase: Gasu_52740.
20) 3-Oxooctanoyl-CoA <=> Hexanoyl-CoA + Acetyl-CoA. Reaction R04747. No gene is listed for this step.
21) Hexanoyl-CoA => trans-Hex-2-enoyl-CoA. Hexanoyl-CoA + FAD <=> trans-Hex-2-enoyl-CoA + FADH2 (R04751, EC 1.3.3.6, 1.3.8.5). Catalysed by acyl-CoA oxidase: Gasu_21670, Gasu_50940; short-chain 2-methylacyl-CoA dehydrogenase: Gasu_17150, Gasu_59510.
22) trans-Hex-2-enoyl-CoA <=> (S)-Hydroxyhexanoyl-CoA. (S)-Hydroxyhexanoyl-CoA <=> trans-Hex-2-enoyl-CoA + H2O (R04749, EC 4.2.1.17). Catalysed by enoyl-CoA hydratase/3-hydroxyacyl-CoA dehydrogenase: Gasu_52740.
23) (S)-Hydroxyhexanoyl-CoA <=> 3-Oxohexanoyl-CoA. (S)-Hydroxyhexanoyl-CoA + NAD+ <=> 3-Oxohexanoyl-CoA + NADH + H+ (R04748, EC 1.1.1.211, 1.1.1.35). Catalysed by enoyl-CoA hydratase/3-hydroxyacyl-CoA dehydrogenase: Gasu_52740.
24) 3-Oxohexanoyl-CoA <=> Butanoyl-CoA + Acetyl-CoA. Acetyl-CoA + Butanoyl-CoA <=> CoA + 3-Oxohexanoyl-CoA (R01177, EC 2.3.1.9). Catalysed by acetyl-CoA C-acetyltransferase: Gasu_26380, Gasu_55920.
25) Butanoyl-CoA <=> Crotonoyl-CoA. Butanoyl-CoA + FAD <=> FADH2 + Crotonoyl-CoA (R01175, EC 1.3.3.6). Catalysed by acyl-CoA oxidase: Gasu_21670, Gasu_50940; short-chain 2-methylacyl-CoA dehydrogenase: Gasu_17150, Gasu_59510.
26) Crotonoyl-CoA <=> (S)-3-Hydroxybutanoyl-CoA. (S)-3-Hydroxybutanoyl-CoA <=> Crotonoyl-CoA + H2O (R03026, EC 4.2.1.17). Catalysed by enoyl-CoA hydratase/3-hydroxyacyl-CoA dehydrogenase: Gasu_52740.
27) (S)-3-Hydroxybutanoyl-CoA <=> Acetoacetyl-CoA. (S)-3-Hydroxybutanoyl-CoA + NAD+ <=> Acetoacetyl-CoA + NADH + H+ (R01975, EC 1.1.1.35). Catalysed by enoyl-CoA hydratase/3-hydroxyacyl-CoA dehydrogenase: Gasu_52740.
28) Acetoacetyl-CoA <=> Acetyl-CoA. 2 Acetyl-CoA <=> CoA + Acetoacetyl-CoA (R00238, EC 2.3.1.9). Catalysed by acetyl-CoA C-acetyltransferase: Gasu_26380, Gasu_55920.

## Reaction sequence 3 (genes listed for only part of it)
1) Acetyl-CoA => Malonyl-CoA. ATP + Acetyl-CoA + HCO3- <=> ADP + Orthophosphate + Malonyl-CoA (R00742, EC 6.4.1.2). Catalysed by acetyl-CoA carboxylase, biotin carboxylase subunit: Gasu_09490; acetyl-CoA carboxylase / biotin carboxylase 1: Gasu_03050.
2) Malonyl-CoA => Malonyl-[acyl-carrier protein]. Malonyl-CoA + Acyl-carrier protein <=> CoA + Malonyl-[acyl-carrier protein] (R01626, EC 2.3.1.39). Catalysed by [acyl-carrier-protein] S-malonyltransferase: Gasu_00730.
3) From the substrate of step 1: Acetyl-CoA => Acetyl-[acyl-carrier protein]. Reaction R01624. No gene is listed for this step.
4) Acetyl-[acyl-carrier protein] + Malonyl-[acyl-carrier protein] => Acetoacetyl-[acp]. Reaction R04355 (Gasu_08550, Gasu_14230), as in step 1 of reaction sequence 1.

## Further reactions
  trans-Hex-2-enoyl-CoA => Hexanoyl-CoA. trans-Hex-2-enoyl-CoA + NADPH + H+ <=> Hexanoyl-CoA + NADP+ (R06985, EC 1.3.1.38). Catalysed by mitochondrial enoyl-[acyl-carrier protein] reductase / trans-2-enoyl-CoA reductase: Gasu_34350.
  trans-Oct-2-enoyl-CoA => Octanoyl-CoA. Octanoyl-CoA + NADP+ <=> trans-Oct-2-enoyl-CoA + NADPH + H+ (R03776, EC 1.3.1.38). Catalysed by mitochondrial enoyl-[acyl-carrier protein] reductase / trans-2-enoyl-CoA reductase: Gasu_34350.
  trans-Dec-2-enoyl-CoA => Decanoyl-CoA. Decanoyl-CoA + NADP+ <=> trans-Dec-2-enoyl-CoA + NADPH + H+ (R04753, EC 1.3.1.38). Catalysed by mitochondrial enoyl-[acyl-carrier protein] reductase / trans-2-enoyl-CoA reductase: Gasu_34350.
  2-trans-Dodecenoyl-CoA => Lauroyl-CoA. Lauroyl-CoA + NADP+ <=> 2-trans-Dodecenoyl-CoA + NADPH + H+ (R03856, EC 1.3.1.38). Catalysed by mitochondrial enoyl-[acyl-carrier protein] reductase / trans-2-enoyl-CoA reductase: Gasu_34350.
  trans-Tetradec-2-enoyl-CoA => Tetradecanoyl-CoA. Tetradecanoyl-CoA + NADP+ <=> trans-Tetradec-2-enoyl-CoA + NADPH + H+ (R03989, EC 1.3.1.38). Catalysed by mitochondrial enoyl-[acyl-carrier protein] reductase / trans-2-enoyl-CoA reductase: Gasu_34350.
  trans-Hexadec-2-enoyl-CoA => Palmitoyl-CoA. Palmitoyl-CoA + NADP+ <=> trans-Hexadec-2-enoyl-CoA + NADPH + H+ (R01278, EC 1.3.1.38). Catalysed by mitochondrial enoyl-[acyl-carrier protein] reductase / trans-2-enoyl-CoA reductase: Gasu_34350.
  (6Z,9Z,12Z,15Z,18Z,21Z)-Tetracosahexaenoyl-CoA => (2E,6Z,9Z,12Z,15Z,18Z,21Z)-Tetracosaheptaenoyl-CoA. (6Z,9Z,12Z,15Z,18Z,21Z)-Tetracosahexaenoyl-CoA + Oxygen <=> (2E,6Z,9Z,12Z,15Z,18Z,21Z)-Tetracosaheptaenoyl-CoA + Hydrogen peroxide (R07934, EC 1.3.3.6). Catalysed by acyl-CoA oxidase: Gasu_21670, Gasu_50940.
  (6Z,9Z,12Z,15Z,18Z)-Tetracosapentaenoyl-CoA => (2E,6Z,9Z,12Z,15Z,18Z)-Tetracosahexaenoyl-CoA. (6Z,9Z,12Z,15Z,18Z)-Tetracosapentaenoyl-CoA + Oxygen <=> (2E,6Z,9Z,12Z,15Z,18Z)-Tetracosahexaenoyl-CoA + Hydrogen peroxide (R07950, EC 1.3.3.6). Catalysed by acyl-CoA oxidase: Gasu_21670, Gasu_50940.
  Hexadecanoic acid => Palmitoyl-CoA. ATP + Hexadecanoic acid + CoA <=> AMP + Palmitoyl-CoA + Diphosphate (R01280, EC 6.2.1.3). Catalysed by long-chain-fatty-acid---CoA ligase: Gasu_01790, Gasu_03440, Gasu_35980.
  Hexadecanoyl-[acp] => 3-Oxostearoyl-[acp]. Hexadecanoyl-[acp] + Malonyl-[acyl-carrier protein] <=> 3-Oxostearoyl-[acp] + Acyl-carrier protein + CO2 (R07762, EC 2.3.1.179, 2.3.1.199). Catalysed by 3-oxoacyl-[acyl-carrier-protein] synthase II: Gasu_08550, Gasu_14230; fatty acid elongase 3: Gasu_34740.
  3-Oxostearoyl-[acp] => (3R)-3-Hydroxyoctadecanoyl-[acyl-carrier protein]. 3-Oxostearoyl-[acp] + NADPH + H+ <=> (3R)-3-Hydroxyoctadecanoyl-[acyl-carrier protein] + NADP+ (R07763, EC 1.1.1.100). Catalysed by 3-oxoacyl-[acyl-carrier protein] reductase: Gasu_60850.
  (3R)-3-Hydroxyoctadecanoyl-[acyl-carrier protein] => (2E)-Octadecenoyl-[acp]. (3R)-3-Hydroxyoctadecanoyl-[acyl-carrier protein] <=> (2E)-Octadecenoyl-[acp] + H2O (R07764, EC 2.3.1.-, 4.2.1.-). Catalysed by 3-hydroxyacyl-[acyl-carrier-protein] dehydratase: Gasu_42260.
  (2E)-Octadecenoyl-[acp] => Octadecanoyl-[acyl-carrier protein]. (2E)-Octadecenoyl-[acp] + NADH + H+ <=> Octadecanoyl-[acyl-carrier protein] + NAD+ (R07765, EC 1.3.1.9). Catalysed by enoyl-[acyl-carrier protein] reductase I: Gasu_47760.
  Palmitoyl-CoA => 3-Oxostearoyl-CoA. Malonyl-CoA + Palmitoyl-CoA <=> 3-Oxostearoyl-CoA + CoA + CO2 (R07758, EC 2.3.1.199). Catalysed by fatty acid elongase 3: Gasu_34740.
  3-Oxostearoyl-CoA => 3-Hydroxyoctadecanoyl-CoA. 3-Oxostearoyl-CoA + NADPH + H+ <=> 3-Hydroxyoctadecanoyl-CoA + NADP+ (R07759, EC 1.1.1.330). Catalysed by 17beta-estradiol 17-dehydrogenase / very-long-chain 3-oxoacyl-CoA reductase: Gasu_55690.
  3-Hydroxyoctadecanoyl-CoA => (2E)-Octadecenoyl-CoA. 3-Hydroxyoctadecanoyl-CoA <=> (2E)-Octadecenoyl-CoA + H2O (R07760, EC 4.2.1.134). Catalysed by very-long-chain (3R)-3-hydroxyacyl-CoA dehydratase: Gasu_12280.
  Links Stearoyl-CoA and Oleoyl-CoA. Stearoyl-CoA + 2 Ferrocytochrome b5 + Oxygen + 2 H+ <=> Oleoyl-CoA + 2 Ferricytochrome b5 + 2 H2O (R02222, EC 1.14.19.1). Catalysed by stearoyl-CoA desaturase (Delta-9 desaturase): Gasu_05920, Gasu_52000.
  Malonate => Malonyl-CoA. ATP + Malonate + CoA <=> AMP + Diphosphate + Malonyl-CoA (R12300, EC 6.2.1.76, 6.2.1.-). Catalysed by malonyl-CoA/methylmalonyl-CoA synthetase: Gasu_34930.

The pathway described above: Fatty acid metabolism - Galdieria sulphuraria
KEGG pathway gsl01212
Class: Pathway map

## Modules complete in this genome
  beta-Oxidation, acyl-CoA synthesis (M00086)
  Fatty acid biosynthesis, elongation (M00083)
